# Ascorbate and aldarate metabolism - Streptococcus pneumoniae A026 (serotype 19F)
KEGG pathway spnn00053
Organism: Streptococcus pneumoniae A026 (serotype 19F) (Prokaryotes > Bacteria > Bacilli > Streptococcus)
The steps and any description are KEGG's general ones. This genome's genes are matched to them by orthology.
Class: Metabolism > Carbohydrate metabolism

Ascorbate degradation, ascorbate => D-xylulose-5P (module M00550, complete in this genome):
(1) Ascorbate => L-Ascorbate 6-phosphate. Protein N(pi)-phospho-L-histidine + Ascorbate <=> Protein histidine + L-Ascorbate 6-phosphate (R07671, EC 2.7.1.194). Catalysed by ascorbate PTS system EIIA or EIIAB component: T308_09640; ascorbate PTS system EIIB component: T308_09645, T308_10210.
(2) L-Ascorbate 6-phosphate => 3-Dehydro-L-gulonate 6-phosphate. L-Ascorbate 6-phosphate + H2O <=> 3-Dehydro-L-gulonate 6-phosphate (R07677, EC 3.1.1.-). Catalysed by L-ascorbate 6-phosphate lactonase: T308_09615.
(3) 3-Dehydro-L-gulonate 6-phosphate => L-Xylulose 5-phosphate. 3-Dehydro-L-gulonate 6-phosphate + H+ <=> L-Xylulose 5-phosphate + CO2 (R07125, EC 4.1.1.85). Catalysed by 3-dehydro-L-gulonate-6-phosphate decarboxylase: ulaD (T308_09635).
(4) L-Xylulose 5-phosphate => L-Ribulose 5-phosphate. L-Ribulose 5-phosphate <=> L-Xylulose 5-phosphate (R03244, EC 5.1.3.22). Catalysed by L-ribulose-5-phosphate 3-epimerase: T308_09630.
(5) L-Ribulose 5-phosphate <=> D-Xylulose 5-phosphate (R05850, EC 5.1.3.4). Catalysed by L-ribulose-5-phosphate 4-epimerase: sgaE (T308_09625).

Modules complete in this genome:
  Ascorbate degradation, ascorbate => D-xylulose-5P (M00550)
